Pantoea_agglomerans_299R_SEED_model (roschlec/phdproject): Naphthalene degradation
Organism: Pantoea agglomerans 299R
11 reactions and 13 genes.
The model file names no subsystems; reactions are grouped by the subsystem or pathway that their identifiers have in BiGG, VMH, KEGG or MetaCyc, so a group may be only a fragment of its pathway.

1. rxn04723, EC 1.2.1.-
   H2O + NAD + 3-Methylsalicylaldehyde <=> NADH + 2 H+ + 3-Methylsalicylate  (cytosol_0)
   Genes: fig|6666666.267997.peg.2790 or fig|6666666.267997.peg.3492

2. salicylate NADH oxygen oxidoreductase 1 hydroxylating decarboxylating, EC 1.14.13.1
   NADH + O2 + 2 H+ + 3-Methylsalicylate => H2O + NAD + CO2 + 3-Methylcatechol  (cytosol_0)
   Genes: fig|6666666.267997.peg.3845 or fig|6666666.267997.peg.3107

3. 3E 4 2 hydroxyphenyl 2 oxobut 3 enoate hydro lyase, EC 4.1.2.45, 4.2.1.-
   Pyruvate + Salicylaldehyde <=> H2O + trans-O-Hydroxybenzylidenepyruvate  (cytosol_0)
   Genes: fig|6666666.267997.peg.547

4. 2 naphthylmethanol NAD plus oxidoreductase, EC 1.1.1.1
   NAD + (2-Naphthyl)methanol <=> NADH + H+ + 2-Naphthaldehyde  (cytosol_0)
   Genes: fig|6666666.267997.peg.3715 or fig|6666666.267997.peg.2357 or fig|6666666.267997.peg.1410 or fig|6666666.267997.peg.3858 or fig|6666666.267997.peg.1080 or fig|6666666.267997.peg.4200 or fig|6666666.267997.peg.2571 or fig|6666666.267997.peg.3339

5. rxn04737, EC 1.2.1.-
   H2O + NAD + 2-Naphthaldehyde <=> NADH + 2 H+ + 2-Naphthoic acid  (cytosol_0)
   Genes: fig|6666666.267997.peg.3492 or fig|6666666.267997.peg.2790

6. salicylaldehyde:NAD+ oxidoreductase, EC 1.2.1.-, 1.2.1.65
   H2O + NAD + Salicylaldehyde <=> NADH + 2 H+ + SALC  (cytosol_0)
   Genes: fig|6666666.267997.peg.2790 or fig|6666666.267997.peg.3492

7. salicylate NADH oxygen oxidoreductase 1 hydroxylating decarboxylating, EC 1.14.13.1
   NADH + O2 + 2 H+ + m-Cresotic acid => H2O + NAD + CO2 + 4-Methylcatechol  (cytosol_0)
   Genes: fig|6666666.267997.peg.3107 or fig|6666666.267997.peg.3845

8. 1 hydroxymethylnaphthalene NAD plus oxidoreductase, EC 1.1.1.1
   NAD + 1-Naphthalenemethanol <=> NADH + H+ + 1-Naphthaldehyde  (cytosol_0)
   Genes: fig|6666666.267997.peg.4200 or fig|6666666.267997.peg.2571 or fig|6666666.267997.peg.3339 or fig|6666666.267997.peg.2357 or fig|6666666.267997.peg.3715 or fig|6666666.267997.peg.1410 or fig|6666666.267997.peg.1080 or fig|6666666.267997.peg.3858

9. rxn04727, EC 1.2.1.-
   H2O + NAD + 1-Naphthaldehyde <=> NADH + 2 H+ + 1-Naphthoic acid  (cytosol_0)
   Genes: fig|6666666.267997.peg.2790 or fig|6666666.267997.peg.3492

10. rxn04744, EC 1.2.1.-
   H2O + NAD + 4-Hydroxymethylsalicylaldehyde <=> NADH + 2 H+ + 4-Hydroxymethylsalicylate  (cytosol_0)
   Genes: fig|6666666.267997.peg.2790 or fig|6666666.267997.peg.3492

11. salicylate NADH oxygen oxidoreductase 1 hydroxylating decarboxylating, EC 1.14.13.1
   NADH + O2 + 2 H+ + 4-Hydroxymethylsalicylate => H2O + NAD + CO2 + 4-Hydroxymethylcatechol  (cytosol_0)
   Genes: fig|6666666.267997.peg.3845 or fig|6666666.267997.peg.3107

Genes: fig|6666666.267997.peg.2790, fig|6666666.267997.peg.3492, fig|6666666.267997.peg.547, fig|6666666.267997.peg.3715, fig|6666666.267997.peg.2357, fig|6666666.267997.peg.1410, fig|6666666.267997.peg.3858, fig|6666666.267997.peg.1080, fig|6666666.267997.peg.4200, fig|6666666.267997.peg.2571, fig|6666666.267997.peg.3339, fig|6666666.267997.peg.3845, fig|6666666.267997.peg.3107